One subsystem of Generated by homology with MetaCyc database (JunGeng/Microbiota-D3), a genome-scale metabolic model of Fusobacterium mortiferum ATCC 9817: 7 reactions and 7 genes.

1. 2,3-bisphosphoglycerate-independent phosphoglycerate mutase;2,3-bisphosphoglycerate-dependent phosphoglycerate mutase;cofactor-independent phosphoglycerate mutase, EC 5.4.2.12
   2-phospho-D-glycerate <-> 3-phospho-D-glycerate  (system)
   Genes: WP_040493540.1
   Rhea 15904; KEGG R01518

2. enolase;phosphoglycerate enolase;phosphopyruvate hydratase, EC 4.2.1.11
   2-phospho-D-glycerate <-> phosphoenolpyruvate + H2O  (system)
   Genes: eno [WP_005885157.1]
   Rhea 10167; KEGG R00658

3. pyruvate kinase, EC 2.7.1.40
   ADP + phosphoenolpyruvate + H+ -> ATP + pyruvate  (system)
   Genes: pykF [WP_005885155.1]
   Rhea 18157; KEGG R00200

4. transketolase;D-fructose 6-phosphate:D-glyceraldehyde-3-phosphate glycolaldehydetransferase, EC 2.2.1.1
   D-erythrose 4-phosphate + D-xylulose 5-phosphate <-> beta-D-fructofuranose 6-phosphate + D-glyceraldehyde 3-phosphate  (system)
   Genes: C4N19_RS03750 [WP_005883291.1] or C4N19_RS05795 [WP_005883975.1]
   Rhea 27629; KEGG R01830, R01067

5. transketolase;sedoheptulose-7-phosphate:D-glyceraldehyde-3-phosphate glycoaldehyde transferase, EC 2.2.1.1
   Sedoheptulose7-phosphate + D-glyceraldehyde 3-phosphate <-> ribose-5-phosphate + D-xylulose 5-phosphate  (system)
   Genes: C4N19_RS03750 [WP_005883291.1] or C4N19_RS05795 [WP_005883975.1]
   Rhea 10511; KEGG R01641

6. ribose-5-phosphate isomerase;ribose-5-phosphate isomerase A;ribose 5-phosphate isomerase, EC 5.3.1.6
   ribose-5-phosphate <-> D-ribulose 5-phosphate  (system)
   Genes: rpiB [WP_005884890.1]
   Rhea 14660; KEGG R01056

7. ribulose-phosphate 3-epimerase;ribulose phosphate 3-epimerase;pentose-5-phosphate 3-epimerase, EC 5.1.3.1
   D-ribulose 5-phosphate <-> D-xylulose 5-phosphate  (system)
   Genes: rpe [WP_005887235.1]
   Rhea 13680; KEGG R01529

Genes: WP_040493540.1, C4N19_RS03750, C4N19_RS05795, eno, rpe, rpiB, pykF

Subsystem: Rubisco shunt